Cardiolipin Biosynthesis CL(i-12:0/15:0/a-21:0/i-22:0) (SMP0679676)

Organism: Rattus norvegicus
Category: Metabolite Pathway / Metabolic
Propagated by homology from SMP0232499

Description
Cardiolipin (CL) is an important component of the inner mitochondrial membrane where it constitutes about 20% of the total lipid composition. It is essential for the optimal function of numerous enzymes that are involved in mitochondrial energy metabolism (Wikipedia). Cardiolipin biosynthesis occurs mainly in the mitochondria, but there also exists an alternative synthesis route for CDP-diacylglycerol that takes place in the endoplasmic reticulum. This second route may supplement this pathway. All membrane-localized enzymes are coloured dark green in the image. First, dihydroxyacetone phosphate (or glycerone phosphate) from glycolysis is used by the cytosolic enzyme glycerol-3-phosphate dehydrogenase [NAD(+)] to synthesize sn-glycerol 3-phosphate. Second, the mitochondrial outer membrane enzyme glycerol-3-phosphate acyltransferase esterifies an acyl-group to the sn-1 position of sn-glycerol 3-phosphate to form 1-acyl-sn-glycerol 3-phosphate (lysophosphatidic acid or LPA). Third, the enzyme 1-acyl-sn-glycerol-3-phosphate acyltransferase converts LPA into phosphatidic acid (PA or 1,2-diacyl-sn-glycerol 3-phosphate) by esterifying an acyl-group to the sn-2 position of the glycerol backbone. PA is then transferred to the inner mitochondrial membrane to continue cardiolipin synthesis. Fourth, magnesium-dependent phosphatidate cytidylyltransferase catalyzes the conversion of PA into CDP-diacylglycerol. Fifth, CDP-diacylglycerol--glycerol-3-phosphate 3-phosphatidyltransferase synthesizes phosphatidylglycerophosphate (PGP). Sixth, phosphatidylglycerophosphatase and protein-tyrosine phosphatase dephosphorylates PGP to form phosphatidylglycerol (PG). Last, cardiolipin synthase catalyzes the synthesis of cardiolipin by transferring a phosphatidyl group from a second CDP-diacylglycerol to PG. It requires a divalent metal cation cofactor.

References
PMID 15057822, PMID 22673903, PMID 15489334, PMID 15632090